One subsystem of KBase model GCF_000006945.2, a genome-scale metabolic model of Salmonella enterica subsp. enterica serovar Typhimurium str. LT2: 6 reactions and 8 genes.
The model file names no subsystems; reactions are grouped by the subsystem or pathway that their identifiers have in BiGG, VMH, KEGG or MetaCyc, so a group may be only a fragment of its pathway.

- Glucose-1-phosphate + TTP <-> PPi + dTDPglucose in the cytosol. dTTP:alpha-D-glucose-1-phosphate thymidylyltransferase (EC 2.7.7.24), encoded by rfbA [STM2095] and rffH [STM3923].
- dTDPglucose -> H2O + dTDP-4-oxo-6-deoxy-D-glucose in the cytosol. dTDPglucose 4,6-hydro-lyase (EC 4.2.1.46), encoded by rfbB [STM2097] and rffG [STM3922].
- dTDP-4-oxo-6-deoxy-D-glucose <-> dTDP-4-oxo-L-rhamnose in the cytosol. dTDP-4-dehydro-6-deoxy-D-glucose 3,5-epimerase (EC 5.1.3.13), encoded by rfbC [STM2094].
- NADP + dTDP-rhamnose <-> NADPH + H+ + dTDP-4-oxo-L-rhamnose in the cytosol. dTDP-6-deoxy-L-mannose:NADP+ 4-oxidoreductase (EC 1.1.1.133), encoded by rfbD [STM2096].
- H2O + Inositol 3-phosphate -> Phosphate + L-Inositol in the cytosol. 1D-myo-Inositol 3-phosphate phosphohydrolase (EC 3.1.3.25), encoded by suhB [STM2546].
- ATP + D-Glucose <-> ADP + H+ + D-glucose-6-phosphate in the cytosol. ATP:D-glucose 6-phosphotransferase (EC 2.7.1.1, 2.7.1.2), encoded by glk [STM2403].

Subsystem: Streptomycin biosynthesis